Marvinbryantia formatexigens I-52, DSM 14469 (opencobra/cobratoolbox): NAD metabolism
Organism: Marvinbryantia formatexigens
13 reactions and 9 genes.

1. L-aspartate oxidase, EC 1.4.3.16, 1.4.3.2
   L-aspartate(1-) + H2O + O2 => Hydrogen peroxide + Ammonium + Oxaloacetate  (cytosol)
   Genes: 478749.5.peg.1182

2. L-aspartate oxidase, EC 1.5.99
   L-aspartate(1-) + Fumarate => H+ + Iminoaspartate + Succinate  (cytosol)

3. L-aspartate oxidase, EC 1.4.3.16
   L-aspartate(1-) + O2 => Hydrogen peroxide + H+ + Iminoaspartate  (cytosol)
   Genes: 478749.5.peg.1182

4. NAD Kinase, EC 2.7.1.23
   ATP + NAD+ => ADP + H+ + NADP+  (cytosol)
   Genes: 478749.5.peg.3939

5. NAD kinase (dTTP), EC 2.7.1.23
   dTTP + NAD+ => dTDP + H+ + NADP+  (cytosol)
   Genes: 478749.5.peg.3939

6. Purine-Nucleoside Phosphorylase, EC 2.4.2, 2.4.2.1
   phosphate + N-Ribosylnicotinamide <=> H+ + Nicotinamide + alpha-D-Ribose 1-phosphate  (cytosol)
   Genes: 478749.5.peg.2540 or 478749.5.peg.3061

7. nicotinamidase, EC 3.5.1.19
   H2O + Nicotinamide => Nicotinate + Ammonium  (cytosol)
   Genes: 478749.5.peg.2086

8. NAPRTase, EC 2.4.2.11
   H+ + Nicotinate + 5-Phospho-alpha-D-ribose 1-diphosphate => Nicotinate D-ribonucleotide + Diphosphate  (cytosol)
   Genes: 478749.5.peg.1566

9. Nicotinate-Nucleotide Adenylyltransferase, EC 2.7.7.1, 2.7.7.18
   ATP + H+ + Nicotinate D-ribonucleotide => Deamino-NAD+ + Diphosphate  (cytosol)
   Genes: 478749.5.peg.1069

10. NAD synthase (nh3), EC 6.3.1.5, 6.3.5.1
   ATP + Deamino-NAD+ + Ammonium => AMP + H+ + NAD+ + Diphosphate  (cytosol)
   Genes: 478749.5.peg.4175

11. NAD Synthase (Glutamine-Hydrolysing), EC 6.3.5.1
   ATP + Deamino-NAD+ + L-glutamine + H2O => AMP + L-glutamate(1-) + H+ + NAD+ + Diphosphate  (cytosol)
   Genes: 478749.5.peg.4175

12. Nicotinate-nucleotide dimethylbenzimidazole phosphoribosyltransferase, EC 2.4.2.21
   5,6-Dimethylbenzimidazole + Nicotinate D-ribonucleotide => N1-(5-Phospho-alpha-D-ribosyl)-5,6-dimethylbenzimidazole + H+ + Nicotinate  (cytosol)
   Genes: 478749.5.peg.1861

13. nucleotide phosphatase, EC 2.4.2.1
   H+ + Nicotinate + alpha-D-Ribose 1-phosphate <=> Nicotinate D-ribonucleoside + phosphate  (cytosol)
   Genes: 478749.5.peg.2540 or 478749.5.peg.3061

Genes: 478749.5.peg.1182, 478749.5.peg.3939, 478749.5.peg.4175, 478749.5.peg.1566, 478749.5.peg.2086, 478749.5.peg.1069, 478749.5.peg.1861, 478749.5.peg.2540, 478749.5.peg.3061